AGORA2 Salmonella enterica subsp enterica serovar Muenchen str 2009K 0951: Vitamin B2 metabolism
Organism: Salmonella enterica subsp enterica serovar Muenchen str 2009K 0951
15 reactions and 17 genes.

reaction | equation | compartment | EC | gene rule | PMID
DB4PS: 3,4-Dihydroxy-2-butanone-4-phosphate synthase | D-ribulose 5-phosphate(2-) -> 3,4-dihydroxy-2-butanone 4-phosphate + Formate + proton | cytosol | 4.1.99.12 | 1328333.3.558_6.peg | -
RBFSa: riboflavin synthase | 4-(1-D-Ribitylamino)-5-aminouracil + 3,4-dihydroxy-2-butanone 4-phosphate -> 6,7-Dimethyl-8-(1-D-ribityl)lumazine + 2 Water + hydrogenphosphate | cytosol | 2.5.1.9 | 1328333.3.1941_8.peg | -
RBFSb: riboflavin synthase | 2 6,7-Dimethyl-8-(1-D-ribityl)lumazine -> 4-(1-D-Ribitylamino)-5-aminouracil + Riboflavin | cytosol | 2.5.1.9 | 1328333.3.5068_10.peg | -
RBF5PT: CTP:riboflavin 5-phosphotransferase | CTP + Riboflavin <-> CDP + FMN + proton | cytosol | - | WP_000706458.1 | -
ACP1_FMN_: Acid Phosphatase (FMN) | FMN + Water -> hydrogenphosphate + Riboflavin | cytosol | 3.1.3.2 | WP_020437379.1 or WP_000217910.1 | -
RBFK: Riboflavin Kinase | ATP + Riboflavin -> ADP + FMN + proton | cytosol | 2.7.1.26 | 1328333.3.2455_17_19.peg | -
FMNAT: FMN Adenylyltransferase | ATP + FMN + proton -> Flavin adenine dinucleotide oxidized + Diphosphate | cytosol | 2.7.7.2 | 1328333.3.2455_17_19.peg | -
DHPPDA2: diaminohydroxyphosphoribosylaminopryrimidine deaminase (25drapp) | 2,5-Diamino-6-(ribosylamino)-4-(3H)-pyrimidinone 5-phosphate + Water + proton -> 5-Amino-6-(5-phosphoribosylamino)uracil + Ammonium | cytosol | 3.5.4.26 | 1328333.3.1940_2_5.peg | -
APRAUR: 5-amino-6-(5-phosphoribosylamino)uracil reductase | 5-Amino-6-(5-phosphoribosylamino)uracil + proton + Nicotinamide adenine dinucleotide phosphate - reduced -> 5-Amino-6-(5-phosphoribitylamino)uracil + Nicotinamide adenine dinucleotide phosphate | cytosol | 1.1.1.193 | 1328333.3.1940_2_5.peg | -
PMDPHT: pyrimidine phosphatase | 5-Amino-6-(5-phosphoribitylamino)uracil + Water -> 4-(1-D-Ribitylamino)-5-aminouracil + hydrogenphosphate | cytosol | 3.1.3.- | - | -
FERO: Ferroxidase | 4 Fe2+ + 4 proton + O2 -> 4 Fe3+ + 2 Water | cytosol | 1.16.3.1 | L097_RS18375 | -
GTPCII: GTP cyclohydrolase II | GTP + 3 Water -> 2,5-Diamino-6-hydroxy-4-(5-phosphoribosylamino)-pyrimidine + Formate + 2 proton + Diphosphate | cytosol | 3.5.4.25 | 1328333.3.2761.peg | -
DHPPDA: diaminohydroxyphosphoribosylaminopyrimidine deaminase | 2,5-Diamino-6-hydroxy-4-(5-phosphoribosylamino)-pyrimidine + Water + proton -> 5-Amino-6-(5-phosphoribosylamino)uracil + Ammonium | cytosol | 3.5.4.26 | L097_RS09430 and L097_RS09430 | -
GTPDPK: GTP diphosphokinase | ATP + GTP -> AMP + Guanosine 3-diphosphate 5-triphosphate + proton | cytosol | 2.7.6.5 | L097_RS05050 or L097_RS02360 | -
NTD5_a: 5-Nucleotidase (dTMP) | Water + NMN -> hydrogenphosphate + N-Ribosylnicotinamide | cytosol | 3.1.3.35, 3.1.3.5, 3.1.3.89 | (L097_RS11870 or L097_RS01030 or L097_RS09815) or L097_RS04400 | -

Genes: WP_020437379.1, WP_000217910.1, 1328333.3.1940_2_5.peg, 1328333.3.558_6.peg, L097_RS09430, L097_RS18375, 1328333.3.2455_17_19.peg, 1328333.3.2761.peg, L097_RS05050, L097_RS02360, L097_RS11870, L097_RS01030, L097_RS09815, L097_RS04400, WP_000706458.1, 1328333.3.1941_8.peg, 1328333.3.5068_10.peg